A KEGG organism pathway
Organism: Methylobacterium oryzae (Prokaryotes > Bacteria > Alphaproteobacteria > Methylobacterium)
Projected from a reference pathway through KEGG orthologs, so not all of it need apply to this organism.

[Reaction sequence 1]
1) D-Fructose 6-phosphate => D-Glucosamine 6-phosphate. L-Glutamine + D-Fructose 6-phosphate <=> L-Glutamate + D-Glucosamine 6-phosphate (R00768, EC 2.6.1.16). Catalysed by glutamine---fructose-6-phosphate transaminase (isomerizing): glmS (MOC_2860).
2) D-Glucosamine 6-phosphate => alpha-D-Glucosamine 1-phosphate. alpha-D-Glucosamine 1-phosphate <=> D-Glucosamine 6-phosphate (R02060, EC 5.4.2.10). Catalysed by phosphoglucosamine mutase: glmM (MOC_5001).
3) alpha-D-Glucosamine 1-phosphate => N-Acetyl-alpha-D-glucosamine 1-phosphate. Acetyl-CoA + alpha-D-Glucosamine 1-phosphate <=> CoA + N-Acetyl-alpha-D-glucosamine 1-phosphate (R05332, EC 2.3.1.157). Catalysed by bifunctional UDP-N-acetylglucosamine pyrophosphorylase / glucosamine-1-phosphate N-acetyltransferase: MOC_2861.
4) N-Acetyl-alpha-D-glucosamine 1-phosphate => UDP-N-acetyl-alpha-D-glucosamine. UTP + N-Acetyl-alpha-D-glucosamine 1-phosphate <=> Diphosphate + UDP-N-acetyl-alpha-D-glucosamine (R00416, EC 2.7.7.23). Catalysed by bifunctional UDP-N-acetylglucosamine pyrophosphorylase / glucosamine-1-phosphate N-acetyltransferase: MOC_2861.
5) UDP-N-acetyl-alpha-D-glucosamine => UDP-N-acetyl-3-(1-carboxyvinyl)-D-glucosamine. Phosphoenolpyruvate + UDP-N-acetyl-alpha-D-glucosamine <=> UDP-N-acetyl-3-(1-carboxyvinyl)-D-glucosamine + Orthophosphate (R00660, EC 2.5.1.7). Catalysed by UDP-N-acetylglucosamine 1-carboxyvinyltransferase: murA (MOC_4023).
6) UDP-N-acetyl-3-(1-carboxyvinyl)-D-glucosamine => UDP-N-acetylmuramate. UDP-N-acetylmuramate + NAD+ <=> UDP-N-acetyl-3-(1-carboxyvinyl)-D-glucosamine + NADH + H+ (R03191, EC 1.3.1.98). Catalysed by UDP-N-acetylmuramate dehydrogenase: murB (MOC_2781). Alternatively: UDP-N-acetylmuramate + NADP+ <=> UDP-N-acetyl-3-(1-carboxyvinyl)-D-glucosamine + NADPH + H+ (R03192, EC 1.3.1.98). Catalysed by UDP-N-acetylmuramate dehydrogenase: murB.

[Reaction sequence 2]
1) D-Glucose 1-phosphate => dTDP-glucose. dTTP + D-Glucose 1-phosphate <=> Diphosphate + dTDP-glucose (R02328, EC 2.7.7.24). Catalysed by glucose-1-phosphate thymidylyltransferase: rfbA (MOC_2806).
2) dTDP-glucose => dTDP-4-oxo-6-deoxy-D-glucose. dTDP-glucose <=> dTDP-4-oxo-6-deoxy-D-glucose + H2O (R06513, EC 4.2.1.46). Catalysed by dTDP-glucose 4,6-dehydratase: rfbB (MOC_2808).
3) dTDP-4-oxo-6-deoxy-D-glucose <=> dTDP-4-dehydro-beta-L-rhamnose (R06514, EC 5.1.3.13). Catalysed by dTDP-4-dehydrorhamnose 3,5-epimerase: rfbC (MOC_2809).
4) dTDP-4-dehydro-beta-L-rhamnose => dTDP-L-rhamnose. dTDP-L-rhamnose + NADP+ <=> dTDP-4-dehydro-beta-L-rhamnose + NADPH + H+ (R02777, EC 1.1.1.133). Catalysed by dTDP-4-dehydrorhamnose reductase: rfbD (MOC_2807).

[Reaction sequence 3]
1) alpha-D-Glucose => alpha-D-Glucose 6-phosphate. ATP + alpha-D-Glucose <=> ADP + alpha-D-Glucose 6-phosphate (R01786, EC 2.7.1.2). Catalysed by glucokinase: MOC_6072.
2) alpha-D-Glucose 6-phosphate => D-Glucose 1-phosphate. D-Glucose 1-phosphate <=> alpha-D-Glucose 6-phosphate (R00959, EC 5.4.2.2). Catalysed by phosphoglucomutase: MOC_2141.
3) D-Glucose 1-phosphate => UDP-glucose. UTP + D-Glucose 1-phosphate <=> Diphosphate + UDP-glucose (R00289, EC 2.7.7.9). Catalysed by UTP--glucose-1-phosphate uridylyltransferase: galU (MOC_0040).

[Reaction sequence 4]
1) D-Fructose 6-phosphate <=> D-Mannose 6-phosphate. D-Mannose 6-phosphate <=> D-Fructose 6-phosphate (R00772, EC 5.3.1.8). Catalysed by mannose-1-phosphate guanylyltransferase / mannose-6-phosphate isomerase: MOC_1415, MOC_5852.
2) D-Mannose 6-phosphate <=> D-Mannose 1-phosphate (R01818, EC 5.4.2.8). Catalysed by phosphomannomutase: MOC_1441.
3) D-Mannose 1-phosphate => GDP-mannose. GTP + D-Mannose 1-phosphate <=> Diphosphate + GDP-mannose (R00885, EC 2.7.7.13). Catalysed by mannose-1-phosphate guanylyltransferase / mannose-6-phosphate isomerase: MOC_1415, MOC_5852.

[Reaction sequence 5]
1) GDP-mannose => GDP-4-dehydro-6-deoxy-D-mannose. GDP-mannose <=> GDP-4-dehydro-6-deoxy-D-mannose + H2O (R00888, EC 4.2.1.47). Catalysed by GDPmannose 4,6-dehydratase: gmd (MOC_0180), MOC_1416.
2) GDP-4-dehydro-6-deoxy-D-mannose => GDP-6-deoxy-D-mannose. GDP-6-deoxy-D-mannose + NAD+ <=> GDP-4-dehydro-6-deoxy-D-mannose + NADH + H+ (R03397, EC 1.1.1.281). Catalysed by GDP-4-dehydro-6-deoxy-D-mannose reductase: MOC_1268, MOC_3977. Alternatively: GDP-6-deoxy-D-mannose + NADP+ <=> GDP-4-dehydro-6-deoxy-D-mannose + NADPH + H+ (R03399, EC 1.1.1.281). Catalysed by GDP-4-dehydro-6-deoxy-D-mannose reductase: MOC_1268, MOC_3977.

[Reaction sequence 6]
1) UDP-glucose => UDP-glucuronate. UDP-glucose + H2O + 2 NAD+ <=> UDP-glucuronate + 2 NADH + 2 H+ (R00286, EC 1.1.1.22). Catalysed by UDPglucose 6-dehydrogenase: MOC_1168.
2) UDP-glucuronate <=> UDP-D-galacturonate (R01385, EC 5.1.3.6). Catalysed by UDP-glucuronate 4-epimerase: MOC_0841.

[Reaction sequence 7 (genes listed for only part of it)]
1) D-Ribulose 5-phosphate => D-Arabinose 5-phosphate. D-Arabinose 5-phosphate <=> D-Ribulose 5-phosphate (R01530, EC 5.3.1.13). Catalysed by arabinose-5-phosphate isomerase: MOC_4990.
2) D-Arabinose 5-phosphate => 3-Deoxy-D-manno-octulosonate 8-phosphate. 3-Deoxy-D-manno-octulosonate 8-phosphate + Orthophosphate <=> Phosphoenolpyruvate + D-Arabinose 5-phosphate + H2O (R03254, EC 2.5.1.55). Catalysed by 2-dehydro-3-deoxyphosphooctonate aldolase (KDO 8-P synthase): kdsA (MOC_1197).
3) 3-Deoxy-D-manno-octulosonate 8-phosphate => 3-Deoxy-D-manno-octulosonate. Reaction R03350. No gene is listed for this step.
4) 3-Deoxy-D-manno-octulosonate => CMP-3-deoxy-D-manno-octulosonate. CTP + 3-Deoxy-D-manno-octulosonate <=> Diphosphate + CMP-3-deoxy-D-manno-octulosonate (R03351, EC 2.7.7.38). Catalysed by 3-deoxy-manno-octulosonate cytidylyltransferase (CMP-KDO synthetase): kdsB (MOC_4172).

[Reaction sequence 8 (genes listed for only part of it)]
1) 1,6-Anhydro-N-acetyl-beta-muramate => N-Acetylmuramic acid 6-phosphate. ATP + 1,6-Anhydro-N-acetyl-beta-muramate + H2O <=> ADP + N-Acetylmuramic acid 6-phosphate (R12755, EC 2.7.1.170). Catalysed by anhydro-N-acetylmuramic acid kinase: MOC_3124.
2) N-Acetylmuramic acid 6-phosphate => N-Acetylmuramate. Reaction R11785. No gene is listed for this step.
3) N-Acetylmuramate => N-Acetylmuramic acid alpha-1-phosphate. N-Acetylmuramate + ATP <=> N-Acetylmuramic acid alpha-1-phosphate + ADP (R11024, EC 2.7.1.221). Catalysed by N-acetylmuramate 1-kinase: MOC_5203.
4) N-Acetylmuramic acid alpha-1-phosphate => UDP-N-acetylmuramate. N-Acetylmuramic acid alpha-1-phosphate + UTP <=> UDP-N-acetylmuramate + Diphosphate (R11025, EC 2.7.7.99). Catalysed by N-acetyl-alpha-D-muramate 1-phosphate uridylyltransferase: MOC_5204.

[Reaction sequence 9 (genes listed for only part of it)]
1) Sedoheptulose 7-phosphate <=> D-glycero-alpha-D-manno-Heptose 7-phosphate (R09769, EC 5.3.1.28). Catalysed by D-sedoheptulose 7-phosphate isomerase: MOC_1452.
2) D-glycero-alpha-D-manno-Heptose 7-phosphate => D-glycero-alpha-D-manno-Heptose 1,7-bisphosphate. D-glycero-alpha-D-manno-Heptose 7-phosphate + ATP <=> D-glycero-alpha-D-manno-Heptose 1,7-bisphosphate + ADP (R09770, EC 2.7.1.168). Catalysed by D-glycero-alpha-D-manno-heptose-7-phosphate kinase: MOC_1454.
3) D-glycero-alpha-D-manno-Heptose 1,7-bisphosphate => D-glycero-alpha-D-manno-Heptose 1-phosphate. Reaction R09771. No gene is listed for this step.
4) D-glycero-alpha-D-manno-Heptose 1-phosphate => GDP-D-glycero-alpha-D-manno-heptose. Reaction R09772. No gene is listed for this step.

[Reaction sequence 10 (genes listed for only part of it)]
1) UDP-N-acetyl-alpha-D-glucosamine => UDP-N-acetyl-2-amino-2-deoxy-D-glucuronate. UDP-N-acetyl-alpha-D-glucosamine + 2 NAD+ + H2O <=> UDP-N-acetyl-2-amino-2-deoxy-D-glucuronate + 2 NADH + 2 H+ (R00421, EC 1.1.1.136). Catalysed by UDP-N-acetyl-D-glucosamine/UDP-N-acetyl-D-galactosamine dehydrogenase: MOC_1385.
2) UDP-N-acetyl-2-amino-2-deoxy-D-glucuronate <=> UDP-N-acetyl-D-galactosaminuronic acid. Reaction R08706. No gene is listed for this step.
3) From the substrate of step 1: UDP-N-acetyl-alpha-D-glucosamine <=> UDP-N-acetyl-D-galactosamine. Reaction R00418. No gene is listed for this step.
4) UDP-N-acetyl-D-galactosamine => UDP-N-acetyl-D-galactosaminuronic acid. UDP-N-acetyl-D-galactosamine + 2 NAD+ + H2O <=> UDP-N-acetyl-D-galactosaminuronic acid + 2 NADH + 2 H+ (R06894, EC 1.1.1.-). Catalysed by UDP-N-acetyl-D-glucosamine/UDP-N-acetyl-D-galactosamine dehydrogenase: MOC_1385.

[Further reactions]
Sedoheptulose 7-phosphate <=> D-glycero-beta-D-manno-Heptose 7-phosphate (R05645, EC 5.3.1.28). Catalysed by D-sedoheptulose 7-phosphate isomerase: MOC_1452.
GDP-4-dehydro-6-deoxy-D-mannose => GDP-L-fucose. GDP-L-fucose + NADP+ <=> GDP-4-dehydro-6-deoxy-D-mannose + NADPH + H+ (R05692, EC 1.1.1.271). Catalysed by GDP-L-fucose synthase: MOC_1419, MOC_1446, MOC_3210.
UDP-glucose <=> UDP-alpha-D-galactose (R00291, EC 5.1.3.2). Catalysed by UDP-glucose 4-epimerase: galE (MOC_0039), MOC_1401, MOC_5264.
alpha-D-Glucose 6-phosphate <=> D-Fructose 6-phosphate (R13199, EC 5.3.1.9). Catalysed by transaldolase / glucose-6-phosphate isomerase: MOC_2731.
N-Acetyl-D-glucosamine => N-Acetyl-alpha-D-glucosamine 1-phosphate. N-Acetyl-D-glucosamine + ATP <=> N-Acetyl-alpha-D-glucosamine 1-phosphate + ADP (R08968, EC 2.7.1.162, 2.7.1.-). Catalysed by N-acetylmuramate 1-kinase: MOC_5203.
D-Fructose => D-Fructose 6-phosphate. ATP + D-Fructose <=> ADP + D-Fructose 6-phosphate (R00760, EC 2.7.1.4). Catalysed by fructokinase: MOC_2529.

Name of this pathway: Biosynthesis of nucleotide sugars - Methylobacterium oryzae
KEGG pathway mor01250
Class: Pathway map

[Modules complete in this genome]
UDP-Glc biosynthesis, Glc => UDP-Glc (M00549)
dTDP-L-Rha biosynthesis, Glc-1P => dTDP-L-Rha (M00793)
UDP-GlcNAc biosynthesis, prokaryotes, Fru-6P => UDP-GlcNAc (M00909)
UDP-MurNAc biosynthesis, Fru-6P => UDP-MurNAc (M00995)
GDP-L-Fuc biosynthesis, GDP-Man => GDP-L-Fuc (M01016)
UDP-GlcA/GalA biosynthesis, UDP-Glc => UDP-GlcA => UDP-GalA (M00999)
GDP-Man biosynthesis, Fru-6P => GDP-Man (M01000)
GDP-D-Rha biosynthesis, GDP-Man => GDP-D-Rha (M01018)
